Pentose phosphate pathway in an organism or community that the file does not name
Subsystem of SRR9205963.asm1 (Gibbons-Lab/2021_microbiome_course_data), a genome-scale metabolic model of an organism or community that the file does not name. It holds 12 reactions and 10 genes.
The model file names no subsystems; reactions are grouped by the subsystem or pathway that their identifiers have in BiGG, VMH, KEGG or MetaCyc, so a group may be only a fragment of its pathway.

reaction | equation | compartment | EC | gene rule | PMID
Glucose 6-phosphate dehydrogenase | D-Glucose 6-phosphate + Nicotinamide adenine dinucleotide phosphate ⇌ 6-phospho-D-glucono-1,5-lactone + H+ + Nicotinamide adenine dinucleotide phosphate - reduced | cytosol | 1.1.1.363, 1.1.1.49 | - | -
6-phosphogluconolactonase | 6-phospho-D-glucono-1,5-lactone + H2O → 6-Phospho-D-gluconate + H+ | cytosol | 3.1.1.31 | k141_72_56 | -
6-phosphogluconate dehydratase | 6-Phospho-D-gluconate → 2-Dehydro-3-deoxy-D-gluconate 6-phosphate + H2O | cytosol | 4.2.1.12 | k141_25_31 | -
2-dehydro-3-deoxy-phosphogluconate aldolase | 2-Dehydro-3-deoxy-D-gluconate 6-phosphate → Glyceraldehyde 3-phosphate + Pyruvate | cytosol | 4.1.2.14, 4.1.2.55 | - | -
Transaldolase | Glyceraldehyde 3-phosphate + Sedoheptulose 7-phosphate ⇌ D-Erythrose 4-phosphate + D-Fructose 6-phosphate | cytosol | 2.2.1.2 | k141_12_1 | -
Sedoheptulose 1,7-bisphosphate D-glyceraldehyde-3-phosphate-lyase | Sedoheptulose 1,7-bisphosphate ⇌ Dihydroxyacetone phosphate + D-Erythrose 4-phosphate | cytosol | 4.1.2.13 | k141_61_214 | -
Transketolase | D-Erythrose 4-phosphate + D-Xylulose 5-phosphate ⇌ D-Fructose 6-phosphate + Glyceraldehyde 3-phosphate | cytosol | 2.2.1.1 | k141_0_4 | -
Transketolase | Alpha-D-Ribose 5-phosphate + D-Xylulose 5-phosphate ⇌ Glyceraldehyde 3-phosphate + Sedoheptulose 7-phosphate | cytosol | 2.2.1.1 | k141_0_4 | -
Phosphofructokinase (s7p) | ATP + Sedoheptulose 7-phosphate → ADP + H+ + Sedoheptulose 1,7-bisphosphate | cytosol | 2.7.1.11 | k141_39_144 or k141_63_108 | -
Glucose 6 phosphate isomerase | D-Glucose 6-phosphate ⇌ Beta D glucose 6 phosphate | cytosol | 5.1.3.15, 5.3.1.9 | k141_63_5 | -
Ribose-5-phosphate isomerase | Alpha-D-Ribose 5-phosphate ⇌ D-Ribulose 5-phosphate | cytosol | 5.3.1.6 | k141_19_39 | -
Ribulose 5-phosphate 3-epimerase | D-Ribulose 5-phosphate ⇌ D-Xylulose 5-phosphate | cytosol | 5.1.3.1 | k141_19_68 | -

Genes: k141_25_31, k141_61_214, k141_63_5, k141_39_144, k141_63_108, k141_72_56, k141_19_68, k141_19_39, k141_12_1, k141_0_4